One subsystem of EMBL GEMs Bacillus andreraoultii, a genome-scale metabolic model of Bacillus andreraoultii: 7 reactions and 9 genes.
The model file names no subsystems; reactions are grouped by the subsystem or pathway that their identifiers have in BiGG, VMH, KEGG or MetaCyc, so a group may be only a fragment of its pathway.

- H2O + 2-Methylprop-2-enoyl-CoA => (S)-3-Hydroxyisobutyryl-CoA in the cytosol. 3-hydroxyacyl-CoA dehydratase (3-hydroxyisobutyryl-CoA) (mitochondria) (EC 4.2.1.17), no gene assigned.
- H2O + Trans-2-Methylbut-2-enoyl-CoA <=> (S)-3-Hydroxy-2-methylbutyryl-CoA in the cytosol. 2 Methylprop 2 enoyl CoA  2 Methylbut 2 enoyl CoA (EC 4.2.1.17), encoded by WP_033828251.1 or WP_033828977.1.
- NAD+ + (S)-3-Hydroxy-2-methylbutyryl-CoA <=> H+ + NADH + 2-Methyl-3-acetoacetyl-CoA in the cytosol. 3 hydroxyacyl CoA dehydrogenase  2 Methylacetoacetyl CoA (EC 1.1.1.35), encoded by WP_042337800.1.
- CoA + 2-Methyl-3-acetoacetyl-CoA => Acetyl-CoA + Propanoyl-CoA in the cytosol. 2-Methylacetyl-CoA thiolase (EC 2.3.1.9), encoded by WP_033827936.1 or WP_033829690.1.
- 4-Methyl-2-oxopentanoate + CoA + NAD+ => CO2 + NADH + Isovaleryl-CoA in the cytosol. 2-oxoisovalerate dehydrogenase (acylating; 4-methyl-2-oxopentaoate) (EC 1.2.1.25), encoded by WP_033828463.1 and WP_033828464.1 and WP_033828465.1 and WP_033828629.1.
- 3-Methyl-2-oxobutanoate + CoA + NAD+ => CO2 + NADH + Isobutyryl-CoA in the cytosol. 2-oxoisovalerate dehydrogenase (acylating; 3-methyl-2-oxobutanoate) (EC 1.2.1.25), encoded by WP_033828463.1 and WP_033828464.1 and WP_033828465.1 and WP_033828629.1.
- (S)-3-Methyl-2-oxopentanoate + CoA + NAD+ => CO2 + NADH + 2-Methylbutanoyl-CoA in the cytosol. 2-oxoisovalerate dehydrogenase (acylating; 3-methyl-2-oxopentanoate) (EC 1.2.1.25), encoded by WP_033828463.1 and WP_033828464.1 and WP_033828465.1 and WP_033828629.1.

Genes: WP_033828251.1, WP_033828977.1, WP_042337800.1, WP_033827936.1, WP_033829690.1, WP_033828463.1, WP_033828464.1, WP_033828465.1, WP_033828629.1

Subsystem: Valine, leucine and isoleucine degradation